BA (cumbof/muODE): bile acids deconjugation
Organism: an organism or community that the file does not name
6 reactions and 1 gene.

1. Taurocholate amidohydrolase, EC 3.5.1.74
   H2O + Taurocholate => Taurine + Cholate  (extracellular space)
   Genes: AP009256_1_889

2. Glycochenodeoxycholate amidohydrolase, EC 3.5.1.24
   H2O + Glycochenodeoxycholate => Glycine + Chenodiol  (extracellular space)
   Genes: AP009256_1_889

3. chenodeoxycholoyltaurine amidohydrolase, EC 3.5.1.74
   H2O + Taurochenodeoxycholate => Taurine + Chenodiol  (extracellular space)
   Genes: AP009256_1_889

4. Glycodeoxycholate amidohydrolase, EC 3.5.1.24
   H2O + Glycodeoxycholate <=> Glycine + Deoxycholate  (cytosol)
   Genes: AP009256_1_889

5. Taurodeoxycholate amidohydrolase, EC 3.5.1.74
   H2O + Taurodeoxycholate <=> Taurine + Deoxycholate  (cytosol)
   Genes: AP009256_1_889

6. Glycocholate amidohydrolase, EC 3.5.1.24
   H2O + Glycocholate => Cholate + Glycine  (extracellular space)
   Genes: AP009256_1_889